Glycolysis / Gluconeogenesis in Enterobacter hormaechei subsp steigerwaltii DSM 16691
Subsystem of EMBL GEMs Enterobacter hormaechei subsp steigerwaltii DSM 16691, a genome-scale metabolic model of Enterobacter hormaechei subsp steigerwaltii DSM 16691. It holds 24 reactions and 42 genes.
The model file names no subsystems; reactions are grouped by the subsystem or pathway that their identifiers have in BiGG, VMH, KEGG or MetaCyc, so a group may be only a fragment of its pathway.

1. Alcohol dehydrogenase (ethanol, NADP) (ALCD2y), EC 1.1.1.1, 1.1.1.184, 1.1.1.2
   Ethanol + Nicotinamide adenine dinucleotide phosphate <=> Acetaldehyde + H+ + Nicotinamide adenine dinucleotide phosphate - reduced  (cytosol)
   Genes: WP_015571156.1 or WP_017382725.1

2. Enolase (ENO), EC 4.2.1.11
   D-Glycerate 2-phosphate <=> H2O + Phosphoenolpyruvate  (cytosol)
   Genes: eno

3. Pyruvate kinase (PYK), EC 2.7.1.40
   ADP + H+ + Phosphoenolpyruvate => ATP + Pyruvate  (cytosol)
   Genes: WP_003859767.1 or WP_015570703.1 or WP_032104090.1

4. Pyruvate dehydrogenase (PDH), EC 2.3.1.12
   Coenzyme A + Nicotinamide adenine dinucleotide + Pyruvate => Acetyl-CoA + CO2 + Nicotinamide adenine dinucleotide - reduced  (cytosol)
   Genes: WP_003856313.1 and WP_003856315.1 and WP_063159298.1

5. Phosphoenolpyruvate synthase (PPS), EC 2.7.9.2
   ATP + H2O + Pyruvate => AMP + 2 H+ + Phosphoenolpyruvate + Phosphate  (cytosol)
   Genes: WP_017384643.1

6. Glucose-1-phosphatase (G1PPpp), EC 3.1.3.10
   D-Glucose 1-phosphate + H2O => D-Glucose + Phosphate  (periplasm)
   Genes: WP_017693667.1

7. Phosphoglycerate mutase (PGM), EC 5.4.2.12
   D-Glycerate 2-phosphate <=> 3-Phospho-D-glycerate  (cytosol)
   Genes: gpmA or gpmB or WP_032646785.1 or WP_033486857.1

8. Phosphoglycerate kinase (PGK), EC 2.7.2.3
   3-Phospho-D-glycerate + ATP <=> 3-Phospho-D-glyceroyl phosphate + ADP  (cytosol)
   Genes: WP_033487636.1

9. Glyceraldehyde-3-phosphate dehydrogenase (GAPD), EC 1.2.1.59
   Glyceraldehyde 3-phosphate + Nicotinamide adenine dinucleotide + Phosphate <=> 3-Phospho-D-glyceroyl phosphate + H+ + Nicotinamide adenine dinucleotide - reduced  (cytosol)
   Genes: gapA or WP_033486825.1

10. Fructose 6-phosphate aldolase (F6PA), EC 4.1.2
   D-Fructose 6-phosphate <=> Dihydroxyacetone + Glyceraldehyde 3-phosphate  (cytosol)
   Genes: WP_017693747.1 or WP_033487966.1

11. Fructose-bisphosphate aldolase (FBA), EC 4.1.2.13
   D-Fructose 1,6-bisphosphate <=> Dihydroxyacetone phosphate + Glyceraldehyde 3-phosphate  (cytosol)
   Genes: I6L63_RS19615 or WP_017692704.1 or WP_017694299.1 or WP_069595934.1

12. Triose-phosphate isomerase (TPI), EC 5.3.1.1
   Dihydroxyacetone phosphate <=> Glyceraldehyde 3-phosphate  (cytosol)
   Genes: WP_003862019.1

13. Fructose-bisphosphatase (FBP), EC 3.1.3.11
   D-Fructose 1,6-bisphosphate + H2O => D-Fructose 6-phosphate + Phosphate  (cytosol)
   Genes: fbp or WP_015569942.1

14. Phosphofructokinase (PFK), EC 2.7.1.11
   ATP + D-Fructose 6-phosphate => ADP + D-Fructose 1,6-bisphosphate + H+  (cytosol)
   Genes: pfkA or WP_069595763.1

15. Glucose-6-phosphate isomerase (PGI), EC 5.3.1.9
   D-Glucose 6-phosphate <=> D-Fructose 6-phosphate  (cytosol)
   Genes: WP_003860343.1

16. Glucose-1-phosphatase (G1PP), EC 3.1.3.10
   D-Glucose 1-phosphate + H2O => D-Glucose + Phosphate  (cytosol)
   Genes: WP_017693667.1

17. Hexokinase (D-glucose:ATP) (HEX1), EC 2.7.1.2
   ATP + D-Glucose => ADP + D-Glucose 6-phosphate + H+  (cytosol)
   Genes: WP_003857451.1 or WP_003861352.1 or nagC

18. Glucose-6-phosphate phosphatase (G6PP), EC 3.1.3.9
   D-Glucose 6-phosphate + H2O => D-Glucose + Phosphate  (cytosol)
   Genes: WP_032671264.1

19. 1,4-alpha-glucan branching enzyme (glycogen -> bglycogen) (GLBRAN2), EC 2.4.1.18
   Glycogen => Branching glycogen  (cytosol)
   Genes: WP_033488067.1

20. Glycogen phosphorylase (GLCP2), EC 2.4.1.1
   Branching glycogen + Phosphate => D-Glucose 1-phosphate  (cytosol)
   Genes: WP_032103634.1 or WP_033488065.1

21. Glucose-1-phosphate adenylyltransferase (GLGC), EC 2.7.7.27
   ATP + D-Glucose 1-phosphate + H+ => ADPglucose + Diphosphate  (cytosol)
   Genes: WP_017384139.1

22. Glycogen synthase (ADPGlc) (GLCS1), EC 2.4.1.21
   ADPglucose => ADP + Glycogen + H+  (cytosol)
   Genes: WP_017384140.1 or WP_017693963.1

23. Glycogen phosphorylase (GLCP)
   Glycogen + Phosphate => D-Glucose 1-phosphate  (cytosol)
   Genes: WP_032103634.1 or WP_033488065.1

24. Glycogen debranching enzyme (bglycogen -> glycogen) (GLDBRAN2), EC 2.4.1.18
   Branching glycogen => Glycogen  (cytosol)
   Genes: WP_033488066.1 or WP_069595825.1